AGORA2 Bacillus cereus ATCC 4342: Nitrogen metabolism
Organism: Bacillus cereus ATCC 4342
3 reactions and 3 genes.

1. NADH:hydroxylamine oxidoreductase (HAMNOR)
   H2O + NAD+ + Ammonium <=> 2 H+ + Hydroxylamine + NADH  (cytosol)
   Genes: BF35_RS24055 or WP_000458870.1

2. nitric oxide dioxygenase (NODOx), EC 1.14.12.17
   NADH + 2 Nitric oxide + 2 O2 => H+ + NAD+ + 2 Nitrate  (cytosol)
   Genes: 526977.3.1028_87.peg
   MetaNetX MNXR3849

3. nitric oxide dioxygenase (NODOy), EC 1.14.12.17
   NADPH + 2 Nitric oxide + 2 O2 => H+ + NADP+ + 2 Nitrate  (cytosol)
   Genes: 526977.3.1028_87.peg
   MetaNetX MNXR3850